Path2Models BMID000000140812: Pyrimidine metabolism
Organism: Tsukamurella paurometabola (strain ATCC 8368 / DSM 20162 / JCM 10117 / NBRC 16120 / NCTC 13040)
57 reactions and 70 genes.
The model assigns no subsystems; reactions are grouped by the KEGG pathway of their KEGG reaction, so a group may be only a fragment of its pathway. Arrows are two-way because the pipeline did not curate directions.

reaction | equation | compartment | EC | gene rule | PMID
ATP:UMP phosphotransferase | UDP + ADP ⇌ ATP + UMP(2-) | intracellular | 2.7.4.14, 2.7.4.22, 2.7.4.25, 2.7.4.4 | Tpau_1673 or Tpau_2370 or MetaCyc_GI2W_1690_MONOMER or MetaCyc_GI2W_2392_MONOMER | -
UMP:diphosphate phospho-alpha-D-ribosyltransferase | uracil + 5-phosphoribosyl diphosphate ⇌ diphosphate(3-) + UMP(2-) | intracellular | 2.4.2.9 | Tpau_0980 or Tpau_2586 or MetaCyc_GI2W_988_MONOMER or MetaCyc_GI2W_2612_MONOMER | -
Orotidine-5'-phosphate:diphosphate phospho-alpha-D-ribosyl-transferase | orotate + 5-phosphoribosyl diphosphate ⇌ diphosphate(3-) + orotidine 5'-phosphate(3-) | intracellular | 2.4.2.10 | Tpau_0503 or MetaCyc_GI2W_507_MONOMER | -
orotidine-5'-phosphate carboxy-lyase (UMP-forming) | H(+) + orotidine 5'-phosphate(3-) ⇌ CO(2) + UMP(2-) | intracellular | 4.1.1.23 | Tpau_2580 or MetaCyc_GI2W_2606_MONOMER | -
N-Carbamoyl-beta-alanine amidohydrolase | 2 H(+) + H2O + N-carbamoyl-beta-alaninate ⇌ CO(2) + beta-alanine zwitterion + NH4(+) | intracellular | 3.5.1.6 | MetaCyc_GI2W_846_MONOMER | -
CTP aminohydrolase | H(+) + H2O + CTP(3-) ⇌ UTP (3-) + NH4(+) | intracellular | 3.5.4.13 | Tpau_0459 | -
UTP:ammonia ligase (ADP-forming) | 2 H(+) + CTP(3-) + ADP + phosphate ⇌ UTP (3-) + NH4(+) + ATP | intracellular | 6.3.4.2 | Tpau_2377 | -
Cytidine aminohydrolase | H(+) + H2O + cytidine ⇌ NH4(+) + uridine | intracellular | 3.5.4.5 | Tpau_0968 or MetaCyc_GI2W_976_MONOMER | -
dCTP aminohydrolase | H(+) + H2O + dCTP(3-) ⇌ NH4(+) + dUTP(3-) | intracellular | 3.5.4.13, 3.5.4.14 | Tpau_0459 or MetaCyc_GI2W_463_MONOMER | -
dUTP nucleotidohydrolase | H2O + dUTP(3-) ⇌ H(+) + diphosphate(3-) + dUMP | intracellular | 3.6.1.19, 3.6.1.23 | Tpau_1884 or Tpau_1295 or Tpau_3190 or MetaCyc_GI2W_1899_MONOMER | -
ATP:dUMP phosphotransferase | dUDP + ADP ⇌ dUMP + ATP | intracellular | 2.7.4.14, 2.7.4.22, 2.7.4.25, 2.7.4.4, 2.7.4.9, 2.7.4.- | Tpau_1075 | -
5,10-Methylenetetrahydrofolate:dUMP C-methyltransferase | (6R)-5,10-methylenetetrahydrofolate + dUMP ⇌ dTMP + dihydrofolate(2-) | intracellular | 2.1.1.45 | Tpau_1760 or MetaCyc_GI2W_1777_MONOMER | -
ATP:dTMP phosphotransferase | dTDP + ADP ⇌ dTMP + ATP | intracellular | 2.7.4.12, 2.7.4.9 | Tpau_1075 or MetaCyc_GI2W_1083_MONOMER | -
Thymidylate 5'-phosphohydrolase | H2O + dTMP ⇌ thymidine + phosphate | intracellular | 3.1.3.35, 3.1.3.5 | Tpau_2145 | -
thymidine:phosphate deoxy-alpha-D-ribosyltransferase | thymidine + phosphate ⇌ thymine + 2-deoxy-alpha-D-ribose 1-phosphate(2-) | intracellular | 2.4.2.2, 2.4.2.4 | Tpau_0969 or MetaCyc_GI2W_977_MONOMER | -
deoxyuridine:orthophosphate 2-deoxy-D-ribosyltransferase | 2'-deoxyuridine + phosphate ⇌ uracil + 2-deoxy-alpha-D-ribose 1-phosphate(2-) | intracellular | 2.4.2.1, 2.4.2.2, 2.4.2.23, 2.4.2.4 | Tpau_0983 or Tpau_0969 | -
Cytosine aminohydrolase | H(+) + H2O + cytosine ⇌ NH4(+) + uracil | intracellular | 3.5.4.1 | - | -
Deoxycytidine aminohydrolase | H(+) + H2O + 2'-deoxycytidine ⇌ NH4(+) + 2'-deoxyuridine | intracellular | 3.5.4.14, 3.5.4.5 | Tpau_0968 | -
Uridine:phosphate alpha-D-ribosyltransferase | uridine + phosphate ⇌ uracil + alpha-D-ribose 1-phosphate(2-) | intracellular | 2.4.2.2, 2.4.2.3 | - | -
5,6-Dihydrouracil:NADP+ oxidoreductase | H(+) + uracil + NADPH ⇌ NADP(+) + 5,6-dihydrouracil | intracellular | 1.3.1.1, 1.3.1.2 | - | -
5,6-Dihydrouracil amidohydrolase | H2O + 5,6-dihydrouracil ⇌ H(+) + N-carbamoyl-beta-alaninate | intracellular | 3.5.2.2 | Tpau_0839 or MetaCyc_GI2W_847_MONOMER | -
NADPH:oxidized-thioredoxin oxidoreductase | H(+) + thioredoxin disulfide + NADPH ⇌ thioredoxin + NADP(+) | intracellular | 1.6.4.5, 1.8.1.9 | Tpau_0406 or Tpau_4232 or MetaCyc_GI2W_4279_MONOMER or MetaCyc_GI2W_409_MONOMER | -
5,6-Dihydrothymine:NADP+ oxidoreductase | H(+) + thymine + NADPH ⇌ NADP(+) + 5,6-dihydrothymine | intracellular | 1.3.1.2 | - | -
5,6-Dihydrothymine amidohydrolase | H2O + 5,6-dihydrothymine ⇌ H(+) + 3-ureido-isobutyrate | intracellular | 3.5.2.2 | Tpau_0839 or MetaCyc_GI2W_847_MONOMER | -
2'-Deoxyuridine 5'-diphosphate:oxidized-thioredoxin 2'-oxidoreductase | thioredoxin + UDP ⇌ thioredoxin disulfide + H2O + dUDP | intracellular | 1.17.4.1 | Tpau_2950 or Tpau_2969 or MetaCyc_GI2W_2983_MONOMER or MetaCyc_GI2W_3001_MONOMER | -
ATP:dUDP phosphotransferase | H(+) + ATP + dUDP ⇌ dUTP(3-) + ADP | intracellular | 2.7.4.6 | Tpau_1471 | -
2'-Deoxycytidine diphosphate:oxidized-thioredoxin 2'-oxidoreductase | thioredoxin + CDP ⇌ thioredoxin disulfide + H2O + dCDP | intracellular | 1.17.4.1 | Tpau_2950 or Tpau_2969 | -
ATP:dCDP phosphotransferase | H(+) + ATP + dCDP ⇌ dCTP(3-) + ADP | intracellular | 2.7.4.6 | Tpau_1471 or MetaCyc_GI2W_1489_MONOMER | -
Deoxycytidine triphosphate:DNA deoxynucleotidyltransferase (DNA-directed) | diphosphate(3-) + DNA ⇌ dCTP(3-) + DNA | intracellular | 2.7.7.7 | Tpau_0003 or Tpau_2445 or Tpau_2620 or Tpau_2686 or Tpau_2801 or Tpau_3874 or Tpau_4016 | -
deoxythymidine triphosphate:DNA deoxynucleotidyltransferase (DNA-directed) | diphosphate(3-) + DNA ⇌ dTTP(3-) + DNA | intracellular | 2.7.7.7 | Tpau_0003 or Tpau_2445 or Tpau_2620 or Tpau_2686 or Tpau_2801 or Tpau_3874 or Tpau_4016 | -
ATP:dTDP phosphotransferase | H(+) + dTDP + ATP ⇌ dTTP(3-) + ADP | intracellular | 2.7.4.6 | Tpau_1471 or MetaCyc_GI2W_1489_MONOMER | -
ATP:dCMP phosphotransferase | dCDP + ADP ⇌ dCMP(2-) + ATP | intracellular | 2.7.4.14, 2.7.4.25, 2.7.4.- | Tpau_2370 or MetaCyc_GI2W_2392_MONOMER | -
2'-Deoxycytidine 5'-monophosphate phosphohydrolase | H2O + dCMP(2-) ⇌ 2'-deoxycytidine + phosphate | intracellular | 3.1.3.-, 3.1.3.5 | Tpau_2145 | -
dCDP nucleotidohydrolase | H2O + dCDP ⇌ H(+) + dCMP(2-) + phosphate | intracellular | 3.6.1.12, 3.6.1.15, 3.6.1.19, 3.6.1.6, 3.6.1.9 | Tpau_2370 | -
ATP:thymidine 5'-phosphotransferase | H(+) + dTMP + ADP ⇌ ATP + thymidine | intracellular | 2.7.1.21 | - | -
UTP:RNA uridylyltransferase | diphosphate(3-) + A 3'-phosphopolynucleotide ⇌ UTP (3-) + A 3'-phosphopolynucleotide | intracellular | 2.7.7.48, 2.7.7.52, 2.7.7.6 | Tpau_0753 or Tpau_0754 or Tpau_2577 or Tpau_3382 | -
polyribonucleotide:phosphate uridylyltransferase | UDP + A 3'-phosphopolynucleotide ⇌ A 3'-phosphopolynucleotide + phosphate | intracellular | 2.7.7.8 | Tpau_1738 | -
CTP:RNA cytidylyltransferase (DNA-directed) | A 3'-phosphopolynucleotide + CTP(3-) ⇌ diphosphate(3-) + A 3'-phosphopolynucleotide | intracellular | 2.7.7.48, 2.7.7.6 | Tpau_0753 or Tpau_0754 or Tpau_2577 or Tpau_3382 | -
polyribonucleotide:phosphate cytidylyltransferase | CDP + A 3'-phosphopolynucleotide ⇌ A 3'-phosphopolynucleotide + phosphate | intracellular | 2.7.7.8 | Tpau_1738 | -
Uridine triphosphate pyrophosphohydrolase | H(+) + diphosphate(3-) + UMP(2-) ⇌ UTP (3-) + H2O | intracellular | 3.1.3.31, 3.1.4.1, 3.6.1.19, 3.6.1.23, 3.6.1.8, 3.6.1.9 | Tpau_1295 or Tpau_3190 | -
ATP:UDP phosphotransferase | H(+) + UDP + ATP ⇌ UTP (3-) + ADP | intracellular | 2.7.4.6 | Tpau_1471 or MetaCyc_GI2W_1489_MONOMER | -
UTP:L-glutamine amido-ligase (ADP-forming) | 2 H(+) + CTP(3-) + ADP + L-glutamate + phosphate ⇌ UTP (3-) + H2O + ATP + L-glutamine zwitterion | intracellular | 6.3.4.2 | Tpau_2377 or MetaCyc_GI2W_2399_MONOMER | -
hydrogen-carbonate:L-glutamine amido-ligase (ADP-forming, carbamate-phosphorylating) | H2O + 2 ATP + L-glutamine zwitterion + bicarbonate ⇌ 2 H(+) + carbamoyl phosphate(2-) + 2 ADP + L-glutamate + phosphate | intracellular | 6.3.5.5 | Tpau_2581 or Tpau_2582 or MetaCyc_GI2W_1039_MONOMER or MetaCyc_GI2W_1330_MONOMER or MetaCyc_GI2W_1887_MONOMER or MetaCyc_GI2W_2607_MONOMER or MetaCyc_GI2W_2859_MONOMER or MetaCyc_GI2W_3357_MONOMER or MetaCyc_GI2W_2608_MONOMER | -
carbamoyl-phosphate:L-aspartate carbamoyltransferase | H(+) + N-carbamoyl-L-aspartate(2-) + phosphate ⇌ carbamoyl phosphate(2-) + L-aspartate(1-) | intracellular | 2.1.3.2 | Tpau_2585 or MetaCyc_GI2W_2611_MONOMER | -
Uridine 5'-monophosphate phosphohydrolase | H2O + UMP(2-) ⇌ uridine + phosphate | intracellular | 3.1.3.1, 3.1.3.2, 3.1.3.25, 3.1.3.31, 3.1.3.5, 3.1.4.16 | Tpau_2145 | -
GTP:uridine 5'-phosphotransferase | H(+) + uridine + GTP ⇌ H(+) + GDP(2-) + UMP(2-) | intracellular | 2.7.1.48 | - | -
GTP:cytidine 5'-phosphotransferase | H(+) + cytidine + GTP ⇌ H(+) + GDP(2-) + CMP | intracellular | 2.7.1.-, 2.7.1.48 | - | -
ATP:uridine 5'-phosphotransferase | H(+) + ADP + UMP(2-) ⇌ uridine + ATP | intracellular | 2.7.1.48 | - | -
(S)-dihydroorotate:fumarate oxidoreductase | orotate + succinate(2-) ⇌ (S)-dihydroorotate + fumarate(2-) | intracellular | 1.3.98.1 | Tpau_2130 or MetaCyc_GI2W_2151_MONOMER | -
(S)-dihydroorotate amidohydrolase | H2O + (S)-dihydroorotate ⇌ H(+) + N-carbamoyl-L-aspartate(2-) | intracellular | 3.5.2.3 | Tpau_2584 or MetaCyc_GI2W_2610_MONOMER | -
(S)-dihydroorotate:quinone oxidoreductase | orotate + a quinol ⇌ a quinone + (S)-dihydroorotate | intracellular | 1.3.5.2 | Tpau_2130 | -
(S)-dihydroorotate:NAD+ oxidoreductase | H(+) + NADH(2-) + orotate ⇌ (S)-dihydroorotate + NAD(+) | intracellular | 1.3.1.14, 1.3.3.2, 1.3.99.11 | Tpau_2130 or MetaCyc_GI2W_2151_MONOMER | -
Cytidine-5'-monophosphate phosphohydrolase | H2O + CMP ⇌ cytidine + phosphate | intracellular | 3.1.3.1, 3.1.3.2, 3.1.3.5 | Tpau_2145 | -
ATP:cytidine 5'-phosphotransferase | H(+) + CMP + ADP ⇌ ATP + cytidine | intracellular | 2.7.1.-, 2.7.1.48, 2.7.1.76 | - | -
ATP:CDP phosphotransferase | H(+) + CDP + ATP ⇌ CTP(3-) + ADP | intracellular | 2.7.4.3, 2.7.4.6 | Tpau_1471 or MetaCyc_GI2W_1489_MONOMER | -
CTP phosphohydrolase | H2O + CTP(3-) ⇌ H(+) + CDP + phosphate | intracellular | 3.1.3.2, 3.1.3.8, 3.1.4.16, 3.1.4.37, 3.6.1.15, 3.6.1.28, 3.6.1.3, 3.6.1.5, 3.6.1.6, 3.6.1.9, 3.6.3.44, 3.6.4.1, 3.6.4.12, 3.6.4.13, 3.6.4.2, 3.6.4.8, 3.6.4.9 | - | -
ATP:CMP phosphotransferase | CDP + ADP ⇌ ATP + CMP | intracellular | 2.7.4.14, 2.7.4.25, 2.7.4.3 | Tpau_2370 or MetaCyc_GI2W_2392_MONOMER | -

Genes: Tpau_2950, Tpau_2969, MetaCyc_GI2W_2983_MONOMER, MetaCyc_GI2W_3001_MONOMER, Tpau_1673, Tpau_2370, MetaCyc_GI2W_1690_MONOMER, MetaCyc_GI2W_2392_MONOMER, Tpau_2581, Tpau_2582, MetaCyc_GI2W_1039_MONOMER, MetaCyc_GI2W_1330_MONOMER, MetaCyc_GI2W_1887_MONOMER, MetaCyc_GI2W_2607_MONOMER, MetaCyc_GI2W_2859_MONOMER, MetaCyc_GI2W_3357_MONOMER, MetaCyc_GI2W_2608_MONOMER, Tpau_2585, MetaCyc_GI2W_2611_MONOMER, Tpau_2584, MetaCyc_GI2W_2610_MONOMER, Tpau_2130, MetaCyc_GI2W_2151_MONOMER, Tpau_0503, MetaCyc_GI2W_507_MONOMER, Tpau_1738, Tpau_0753, Tpau_0754, Tpau_2577, Tpau_3382, Tpau_1471, MetaCyc_GI2W_1489_MONOMER, Tpau_0459, Tpau_2377, MetaCyc_GI2W_2399_MONOMER, Tpau_0980, Tpau_2586, MetaCyc_GI2W_988_MONOMER, MetaCyc_GI2W_2612_MONOMER, Tpau_2145, Tpau_0839, MetaCyc_GI2W_847_MONOMER, Tpau_0968, MetaCyc_GI2W_976_MONOMER, Tpau_0406, Tpau_4232, MetaCyc_GI2W_4279_MONOMER, MetaCyc_GI2W_409_MONOMER, MetaCyc_GI2W_463_MONOMER, Tpau_0003, Tpau_2445, Tpau_2620, Tpau_2686, Tpau_2801, Tpau_3874, Tpau_4016, Tpau_1884, Tpau_1295, Tpau_3190, MetaCyc_GI2W_1899_MONOMER, Tpau_1075, Tpau_0983, Tpau_0969, Tpau_1760, MetaCyc_GI2W_1777_MONOMER, MetaCyc_GI2W_1083_MONOMER, MetaCyc_GI2W_977_MONOMER, Tpau_2580, MetaCyc_GI2W_2606_MONOMER, MetaCyc_GI2W_846_MONOMER